One subsystem of ModelinRefCondition_dhap (SystemsBioinformatics/cbmpy), a genome-scale metabolic model of an organism or community that the file does not name: 14 reactions.
The model file names no subsystems; reactions are grouped by the subsystem or pathway that their identifiers have in BiGG, VMH, KEGG or MetaCyc, so a group may be only a fragment of its pathway.

reaction | equation | compartment | EC | gene rule | PMID
3-isopropylmalate dehydrogenase reversible | NAD+ + 3-Carboxy-2-hydroxy-4-methylpentanoate → H+ + NADH + 3-Carboxy-4-methyl-2-oxopentanoate | cytosol | 1.1.1.85 | - | -
2-Oxo-4-methyl-3-carboxypentanoate decarboxylation | H+ + 3-Carboxy-4-methyl-2-oxopentanoate → CO2 + 4-Methyl-2-oxopentanoate | cytosol | 1.1.1.85 | - | -
leucine transaminase (irreversible) | L-Glutamate + 4-Methyl-2-oxopentanoate → 2-Oxoglutarate + L-Leucine | cytosol | 2.6.1.42, 2.6.1.6, 2.6.1.67 | - | -
valine transaminase | 2-Oxoglutarate + L-Valine ⇌ L-Glutamate + 3-Methyl-2-oxobutanoate | cytosol | 2.6.1.42, 2.6.1.6 | - | -
2-isopropylmalate synthase | H2O + Acetyl-CoA + 3-Methyl-2-oxobutanoate → H+ + CoA + 3-Carboxy-3-hydroxy-4-methylpentanoate | cytosol | 2.3.3.13 | - | -
2-isopropylmalate hydratase | H2O + 2-Isopropylmaleate ⇌ 3-Carboxy-3-hydroxy-4-methylpentanoate | cytosol | 4.2.1.33 | - | -
leucine transaminase | 2-Oxoglutarate + L-Leucine ⇌ L-Glutamate + 4-Methyl-2-oxopentanoate | cytosol | 2.6.1.42, 2.6.1.6, 2.6.1.67 | - | -
isoleucine transaminase | 2-Oxoglutarate + L-Isoleucine ⇌ L-Glutamate + (S)-3-Methyl-2-oxopentanoate | cytosol | 2.6.1.42 | - | -
Dihydroxy-acid dehydratase (2,3-dihydroxy-3-methylpentanoate) | (R)-2,3-Dihydroxy-3-methylpentanoate → H2O + (S)-3-Methyl-2-oxopentanoate | cytosol | 4.2.1.9 | - | -
acetolactate synthase | H+ + 2 Pyruvate → CO2 + (S)-2-Acetolactate | cytosol | 2.2.1.6 | - | -
L-threonine deaminase | L-Threonine → Ammonium + 2-Oxobutanoate | cytosol | 4.3.1.19 | - | -
2-aceto-2-hydroxybutanoate synthase | H+ + Pyruvate + 2-Oxobutanoate → CO2 + (S)-2-Aceto-2-hydroxybutanoate | cytosol | 2.2.1.6 | - | -
3-isopropylmalate dehydratase | 3-Carboxy-2-hydroxy-4-methylpentanoate ⇌ H2O + 2-Isopropylmaleate | cytosol | 4.2.1.33 | - | -
dihydroxy-acid dehydratase (2,3-dihydroxy-3-methylbutanoate) | (R)-2,3-Dihydroxy-3-methylbutanoate → H2O + 3-Methyl-2-oxobutanoate | cytosol | 4.2.1.9 | - | -

Subsystem: Valine, leucine, and isoleucine metabolism